AGORA2 Cutibacterium acnes HL038PA1: NAD metabolism
Organism: Cutibacterium acnes HL038PA1
17 reactions and 25 genes.

- ATP + Nicotinamide adenine dinucleotide => ADP + proton + Nicotinamide adenine dinucleotide phosphate in the cytosol. NAD Kinase (EC 2.7.1.23), encoded by HMPREF9583_RS02165 or WP_002519392.1.
- dTTP + Nicotinamide adenine dinucleotide => dTDP + proton + Nicotinamide adenine dinucleotide phosphate in the cytosol. NAD kinase (dTTP) (EC 2.7.1.23), encoded by WP_002519392.1 or HMPREF9583_RS02165.
- Water + Nicotinamide adenine dinucleotide phosphate => Nicotinamide adenine dinucleotide + hydrogenphosphate in the cytosol. NADP phosphatase (EC 3.1.3.-, 3.1.3.1, 3.1.3.2), encoded by WP_032496928.1.
- ATP + proton + NMN => Nicotinamide adenine dinucleotide + Diphosphate in the cytosol. nicotinamide-nucleotide adenylyltransferase (EC 2.7.7.1, 2.7.7.18), encoded by (HMPREF9583_RS11395 or WP_002516532.1) or HMPREF9583_RS04745.
- ADP + proton + NMN => ATP + N-Ribosylnicotinamide in the cytosol. NMN phosphatase (EC 3.1.3.2), encoded by HMPREF9583_RS00380.
- hydrogenphosphate + N-Ribosylnicotinamide <=> proton + Nicotinamide + alpha-D-Ribose 1-phosphate in the cytosol. Purine-Nucleoside Phosphorylase (EC 2.4.2.-, 2.4.2.1), encoded by HMPREF9583_RS07005 or WP_002519602.1.
- Water + Nicotinamide => Nicotinate + Ammonium in the cytosol. nicotinamidase (EC 3.5.1.19), encoded by HMPREF9583_RS04045 or WP_002515543.1.
- proton + Nicotinate + 5-Phospho-alpha-D-ribose 1-diphosphate => Nicotinate D-ribonucleotide + Diphosphate in the cytosol. NAPRTase (EC 2.4.2.11), encoded by HMPREF9583_RS11465 or WP_002516151.1.
- ATP + proton + Nicotinate D-ribonucleotide => Deamino-NAD+ + Diphosphate in the cytosol. Nicotinate-Nucleotide Adenylyltransferase (EC 2.7.7.1, 2.7.7.18), encoded by 765085.3.1489_4.peg.
- ATP + Deamino-NAD+ + Ammonium => AMP + proton + Nicotinamide adenine dinucleotide + Diphosphate in the cytosol. NAD synthase (nh3) (EC 6.3.1.5, 6.3.5.1), encoded by 765085.3.883.peg.
- ATP + Deamino-NAD+ + L-glutamine + Water => AMP + L-glutamate + proton + Nicotinamide adenine dinucleotide + Diphosphate in the cytosol. NAD Synthase (Glutamine-Hydrolysing) (EC 6.3.5.1), encoded by HMPREF9583_RS07515.
- 5,6-Dimethylbenzimidazole + Nicotinate D-ribonucleotide => N1-(5-Phospho-alpha-D-ribosyl)-5,6-dimethylbenzimidazole + proton + Nicotinate in the cytosol. Nicotinate-nucleotide dimethylbenzimidazole phosphoribosyltransferase (EC 2.4.2.21), encoded by HMPREF9583_RS04245 or WP_002518760.1 or HMPREF9583_RS10105.
- proton + Nicotinate + alpha-D-Ribose 1-phosphate <=> Nicotinate D-ribonucleoside + hydrogenphosphate in the cytosol. nucleotide phosphatase (EC 2.4.2.1), encoded by HMPREF9583_RS07005 or WP_002519602.1.
- Water + Nicotinate D-ribonucleotide => Nicotinate D-ribonucleoside + hydrogenphosphate in the cytosol. Nicotinate D-Ribonucleotide Phosphohydrolase (EC 3.1.3.-, 3.1.3.5), encoded by HMPREF9583_RS01545 or HMPREF9583_RS01540 or HMPREF9583_RS01535.
- Water + NMN <=> Ammonium + Nicotinate D-ribonucleotide in the cytosol. Nicotinamide-D-Ribonucleotide Amidohydrolase (EC 3.5.1.42), encoded by WP_002517003.1.
- Nicotinamide adenine dinucleotide + Nicotinamide adenine dinucleotide phosphate - reduced <=> Nicotinamide adenine dinucleotide - reduced + Nicotinamide adenine dinucleotide phosphate in the cytosol. NAD(P) transhydrogenase (B-specific) (EC 1.6.1.1), encoded by HMPREF9583_RS05755 or HMPREF9583_RS05750.
- 2 proton [extracellular space] + Nicotinamide adenine dinucleotide - reduced [cytosol] + Nicotinamide adenine dinucleotide phosphate [cytosol] => 2 proton [cytosol] + Nicotinamide adenine dinucleotide [cytosol] + Nicotinamide adenine dinucleotide phosphate - reduced [cytosol]. NAD(P) transhydrogenase (EC 1.6.1.1), encoded by HMPREF9583_RS05755 and HMPREF9583_RS05750.

Genes: HMPREF9583_RS02165, WP_002519392.1, WP_032496928.1, 765085.3.883.peg, HMPREF9583_RS07515, HMPREF9583_RS11465, WP_002516151.1, HMPREF9583_RS11395, WP_002516532.1, HMPREF9583_RS04745, HMPREF9583_RS00380, HMPREF9583_RS04045, WP_002515543.1, 765085.3.1489_4.peg, HMPREF9583_RS04245, WP_002518760.1, HMPREF9583_RS10105, HMPREF9583_RS07005, WP_002519602.1, HMPREF9583_RS01545, HMPREF9583_RS01540, HMPREF9583_RS01535, HMPREF9583_RS05755, HMPREF9583_RS05750, WP_002517003.1